Streptomycin biosynthesis in Enterococcus sp. FDAARGOS_553
Subsystem of 2420313.3 (emmamglass/PATHGENN), a genome-scale metabolic model of Enterococcus sp. FDAARGOS_553. It holds 4 reactions and 20 genes.
The model file names no subsystems; reactions are grouped by the subsystem or pathway that their identifiers have in BiGG, VMH, KEGG or MetaCyc, so a group may be only a fragment of its pathway.
Identifiers like ecas:ECBG_01852 are KEGG genes, often of other species, which seem to stand in for this genome's matching genes.

1. Hexokinase, EC 2.7.1.1, 2.7.1.2
   D-Glucose + ATP <-> D-glucose-6-phosphate + ADP + H+  (cytosol)
   Genes: ecas:ECBG_01852 or vhl:BME96_16225 or ljo:LJ_0195 or lim:L103DPR2_00083 or cew:EKH84_19520 or pve:UC34_05890 or upv:EJN92_03410 or myl:C3E77_01360 or fmo:C4N19_01680 or jag:GJA_2998 or lua:D4A81_11500 or brh:RBRH_01407 or bhan:CGC63_15035 or miu:ABE85_02535 or hsd:SD1D_1250 or lga:LGAS_0197

2. Dtdp-Glucose 4,6-Dehydratase, EC 4.2.1.46
   dTDPglucose -> dTDP-4-oxo-6-deoxy-D-glucose + H2O  (cytosol)
   Genes: ate:Athe_0056

3. Myo-Inositol-1(Or 4)-Monophosphatase, EC 3.1.3.25
   Inositol 3-phosphate + H2O -> Phosphate + L-Inositol  (cytosol)
   Genes: ecas:ECBG_02166 or eat:EAT1b_2794

4. myo-Inositol:NAD+ 2-oxidoreductase, EC 1.1.1.18
   NAD + L-Inositol <-> 2-Inosose + NADH + H+  (cytosol)
   Genes: muh:HYN43_022425